tarmodelspmobe (hongzhonglu/AlphaGEM): Porphyrin and chlorophyll metabolism
Organism: an organism or community that the file does not name
16 reactions and 15 genes.

1. 5-aminolevulinate synthase, EC 2.3.1.37
   H+ + L-glycine + succinyl-CoA => 5-aminolevulinate + CO2 + CoA  (mitochondrion)
   Genes: O14092

2. porphobilinogen synthase, EC 4.2.1.24
   2 5-aminolevulinate => H+ + 2 H2O + porphobilinogen  (cytosol)
   Genes: P78974

3. hydroxymethylbilane synthase, EC 2.5.1.61
   H2O + 4 porphobilinogen => 4 ammonium + preuroporphyrinogen  (cytosol)
   Genes: Q09899

4. uroporphyrinogen-III synthase, EC 4.2.1.75
   preuroporphyrinogen => H2O + uroporphyrinogen III  (cytosol)
   Genes: P87214

5. uroporphyrinogen decarboxylase (uroporphyrinogen III), EC 4.1.1.37
   4 H+ + uroporphyrinogen III => 4 CO2 + coproporphyrinogen III  (cytosol)
   Genes: Q9USJ5

6. coproporphyrinogen oxidase (O2 required), EC 1.3.3.3
   coproporphyrinogen III + 2 H+ + oxygen => 2 CO2 + 2 H2O + protoporphyrinogen  (cytosol)
   Genes: Q9UTE2

7. uroporphyrinogen methyltransferase, EC 2.1.1.107
   2 S-adenosyl-L-methionine + uroporphyrinogen III => H+ + precorrin-2 + 2 S-adenosyl-L-homocysteine  (cytosol)
   Genes: O74468

8. sirohydrochlorin dehydrogenase, EC 1.3.1.76, 4.99.1.4
   NAD + precorrin-2 => 2 H+ + NADH + sirohydrochlorin  (cytosol)
   Genes: O14172
   Evidence: PMID 11980703
   Note: model.S(601,765) curated (PR #222)

9. sirohydrochlorin ferrochetalase, EC 1.3.1.76, 4.99.1.4
   iron(2+) + sirohydrochlorin => 2 H+ + siroheme  (cytosol)
   Genes: O14172
   Evidence: PMID 11980703
   Note: model.S(601,766) curated (PR #222)

10. protoporphyrinogen oxidase, EC 1.3.3.4
   3 oxygen + 2 protoporphyrinogen => 6 H2O + 2 protoporphyrin  (mitochondrion)
   Genes: Q9UTM9 or Q10062

11. ferrochelatase, EC 4.99.1.1
   iron(2+) + protoporphyrin => ferroheme b + 2 H+  (mitochondrion)
   Genes: O59786

12. Heme O synthase, EC 2.5.1.-
   farnesyl diphosphate + ferroheme b + H2O => diphosphate + heme o  (mitochondrion)
   Genes: Q9Y7Y4
   Evidence: PMID 11788607

13. heme O monooxygenase, EC 1.18.1.6
   heme o + NADH + oxygen => H2O + heme a + NAD  (mitochondrion)
   Genes: unknown gene
   Evidence: PMID 11788607

14. Cytochrome c apocytochrome-c-lyase, EC 4.4.1.17, 4.4.1.-
   Cytochrome c <=> ferroheme b + Apocytochrome c  (mitochondrion)
   Genes: O74794 or O13962
   Note: added after new annotation (PR #142) | MetaNetX ID curated (PR #220)

15. Fe(II):oxygen oxidoreductase; Fe2+:oxygen oxidoreductase, EC 1.16.3.1
   4 H+ + 4 iron(2+) + oxygen <=> 2 H2O + 4 iron(3+)  (mitochondrion)
   Genes: O74831
   Note: added after new annotation (PR #142)

16. Fe(II):NADP+ oxidoreductase, EC 1.16.1.7
   NADPH [cytosol] + 2 iron(3+) [extracellular space] <=> H+ [cytosol] + 2 iron(2+) [cytosol] + NADP(+) [cytosol]
   Genes: unknown gene
   Note: added after new annotation (PR #142)